thiazole biosynthesis I (facultative anaerobic bacteria) in Eubacterium limosum
Subsystem of Generated by homology with MetaCyc database (JunGeng/Microbiota-D3), a genome-scale metabolic model of Eubacterium limosum. It holds 5 reactions and 6 genes.

- D-glyceraldehyde 3-phosphate + H+ + pyruvate => CO2 + 1-deoxy-D-xylulose 5-phosphate in the system. 1-deoxy-D-xylulose-5-phosphate synthase;1-deoxy-D-xylulose 5-phosphate synthase;1-deoxyxylulose-5-phosphate synthase (EC 2.2.1.7), encoded by B2M23_RS06010 [WP_038352504.1] or B2M23_RS06925 [WP_038353686.1]. Rhea 12606; KEGG R05636.
- 2-iminoacetate + 1-deoxy-D-xylulose 5-phosphate + C-terminal Gly-NH-CH(2)-C(O)SH residue => 2-[(2R,5Z)-2-carboxy-4-methylthiazol-5(2H)-ylidene]ethyl phosphate + C-terminal Gly-Gly residue + 2 H2O in the system. thiazole synthase;1-deoxy-D-xylulose 5-phosphate:thiol sulfurtransferase (EC 2.8.1.10), encoded by B2M23_RS11930 [WP_038352184.1]. PMID 14567704. Rhea 26300; KEGG R10247.
- NADPH + S-Adenosyl-L-methionine + L-tyrosine => 5'-deoxyadenosine + 4-methylphenol + 2-iminoacetate + L-methionine + NADP+ + H+ in the system. 2-iminoacetate synthase (EC 4.1.99.19), encoded by thiH [WP_038352183.1]. PMID 17403671. Rhea 26364; KEGG R10246.
- L-cysteine + -Cys- => L-alanine + C15812 in the system. cysteine desulfurase;L-cysteine:[protein cysteine] sulfurtransferase, encoded by B2M23_RS19735 [WP_038351337.1] or nifS [WP_038352999.1]. Rhea 17458; KEGG R07460.
- C15812 + Sulfur-Carrier-Proteins-ThiI => -Cys- + C15812 in the system. cysteine :[Thil sulfur-protein cysteine] sulfurtransferase, encoded by B2M23_RS19735 [WP_038351337.1]. PMID 12714048.

Genes: B2M23_RS19735, nifS, B2M23_RS06010, B2M23_RS06925, B2M23_RS11930, thiH